Vitamin B6 metabolism in Enterobacter timonensis DSM 101775
Subsystem of AGORA2 Enterobacter timonensis DSM 101775, a genome-scale metabolic model of Enterobacter timonensis DSM 101775, version 2.01. It holds 14 reactions and 12 genes.

reaction | equation | compartment | EC | gene rule | PMID
E4PD: Erythrose 4-phosphate dehydrogenase | D-Erythrose 4-phosphate + H2O + NAD+ <-> 4-Phospho-D-erythronate + 2 H+ + NADH | cytosol | 1.2.1.72 | BN3796_RS04890 | -
PERD: Erythronate 4-phosphate (4per) dehydrogenase | 4-Phospho-D-erythronate + NAD+ <-> H+ + NADH + 2-Oxo-3-hydroxy-4-phosphobutanoate | cytosol | 1.1.1.290 | BN3796_RS18710 | -
OHPBAT: O-Phospho-4-hydroxy-L-threonine:2-oxoglutarate aminotransferase | L-glutamate + 2-Oxo-3-hydroxy-4-phosphobutanoate <-> 2-Oxoglutarate + O-Phospho-4-hydroxy-L-threonine | cytosol | 2.6.1.52 | BN3796_RS12175 | -
4HTHRS: 4-Hydroxy-L-threonine synthase | H2O + O-Phospho-4-hydroxy-L-threonine -> 4-Hydroxy-L-threonine + phosphate | cytosol | 4.2.3.1 | BN3796_RS08385 | -
PHTHRDH: NAD-dependent threonine 4-phosphate dehydrogenase | NAD+ + O-Phospho-4-hydroxy-L-threonine <-> 2-Amino-3-oxo-4-phosphonooxybutyrate + H+ + NADH | cytosol | 1.1.1.262 | BN3796_RS08595 | -
POTOR: 4-(phosphonooxy)threonine:NAD oxidoreductase | NAD+ + O-Phospho-4-hydroxy-L-threonine <-> 3-Amino-2-oxopropyl phosphate + CO2 + NADH | cytosol | - | BN3796_RS08595 | -
PDX5PSYN: pyridoxine 5-phosphate synthase | 3-Amino-2-oxopropyl phosphate + 1-deoxy-D-xylulose 5-phosphate -> 2 H2O + H+ + Pyridoxine 5-phosphate + phosphate | cytosol | 2.6.99.2 | BN3796_RS19565 | -
PDX5PO: Pyridoxine 5-Phosphate Oxidase | O2 + Pyridoxine 5-phosphate -> Hydrogen peroxide + Pyridoxal 5-phosphate | cytosol | 1.4.3.5 | BN3796_RS13910 | -
PYDXPP: Pyridoxal 5-Phosphate Phosphatase | H2O + Pyridoxal 5-phosphate -> phosphate + Pyridoxal | cytosol | 3.1.3.74 | (BN3796_RS00655 or BN3796_RS01540) or BN3796_RS10900 or BN3796_RS10170 | -
PYDXK: Pyridoxal Kinase | ATP + Pyridoxal -> ADP + H+ + Pyridoxal 5-phosphate | cytosol | 2.7.1.35 | BN3796_RS13920 | -
PDX5PO2: pyridoxine 5-phosphate oxidase (anaerboic | NAD+ + Pyridoxine 5-phosphate -> H+ + NADH + Pyridoxal 5-phosphate | cytosol | 1.4.3.5 | - | -
PYDAMK: Pyridoxamine Kinase | ATP + Pyridoxamine -> ADP + H+ + Pyridoxamine 5-phosphate | cytosol | 2.7.1.35 | BN3796_RS13920 | -
PYAM5POr: Pyridoxamine 5-Phosphate Oxidase | H2O + O2 + Pyridoxamine 5-phosphate -> Hydrogen peroxide + Ammonium + Pyridoxal 5-phosphate | cytosol | 1.4.3.5 | BN3796_RS13910 | -
PYDXNK: Pyridoxine Kinase | ATP + Pyridoxine -> ADP + H+ + Pyridoxine 5-phosphate | cytosol | 2.7.1.35 | BN3796_RS13920 | -